Cardiolipin Biosynthesis CL(10:0/i-12:0/13:0/i-15:0) (SMP0180151)

Organism: Homo sapiens
Category: Metabolite Pathway / Metabolic

Description
Cardiolipin (CL) is an important component of the inner mitochondrial membrane where it constitutes about 20% of the total lipid composition. It is essential for the optimal function of numerous enzymes that are involved in mitochondrial energy metabolism (Wikipedia). Cardiolipin biosynthesis occurs mainly in the mitochondria, but there also exists an alternative synthesis route for CDP-diacylglycerol that takes place in the endoplasmic reticulum. This second route may supplement this pathway. All membrane-localized enzymes are coloured dark green in the image. First, dihydroxyacetone phosphate (or glycerone phosphate) from glycolysis is used by the cytosolic enzyme glycerol-3-phosphate dehydrogenase [NAD(+)] to synthesize sn-glycerol 3-phosphate. Second, the mitochondrial outer membrane enzyme glycerol-3-phosphate acyltransferase esterifies an acyl-group to the sn-1 position of sn-glycerol 3-phosphate to form 1-acyl-sn-glycerol 3-phosphate (lysophosphatidic acid or LPA). Third, the enzyme 1-acyl-sn-glycerol-3-phosphate acyltransferase converts LPA into phosphatidic acid (PA or 1,2-diacyl-sn-glycerol 3-phosphate) by esterifying an acyl-group to the sn-2 position of the glycerol backbone. PA is then transferred to the inner mitochondrial membrane to continue cardiolipin synthesis. Fourth, magnesium-dependent phosphatidate cytidylyltransferase catalyzes the conversion of PA into CDP-diacylglycerol. Fifth, CDP-diacylglycerol--glycerol-3-phosphate 3-phosphatidyltransferase synthesizes phosphatidylglycerophosphate (PGP). Sixth, phosphatidylglycerophosphatase and protein-tyrosine phosphatase dephosphorylates PGP to form phosphatidylglycerol (PG). Last, cardiolipin synthase catalyzes the synthesis of cardiolipin by transferring a phosphatidyl group from a second CDP-diacylglycerol to PG. It requires a divalent metal cation cofactor.

Proteins
Glycerol-3-phosphate dehydrogenase [NAD(+)], cytoplasmic (GPD1, P21695); 1-Acyl-sn-glycerol-3-phosphate acyltransferase epsilon (AGPAT5, Q9NUQ2); Phosphatidate cytidylyltransferase 2 (CDS2, O95674); CDP-diacylglycerol--glycerol-3-phosphate 3-phosphatidyltransferase, mitochondrial (PGS1, Q32NB8); Phosphatidylglycerophosphatase and protein-tyrosine phosphatase 1 (PTPMT1, Q8WUK0); Cardiolipin synthase (CRLS1, Q9UJA2); Glycerol-3-phosphate acyltransferase

Genes in the diagram
GPAM

Metabolites
Coenzyme A; Cytidine monophosphate; Cytidine triphosphate; Decanoyl-CoA; Dihydroxyacetone phosphate; Glycerol 3-phosphate; Hydrogen Ion; Isododecanoyl-CoA; LysoPA(10:0/0:0); NAD; NADH; PA(10:0/i-12:0); PG(16:0/16:0); Phosphate; Pyrophosphate; Water

Reactions among these elements
1. Dihydroxyacetone phosphate + NADH => Glycerol 3-phosphate + NAD; enzyme: Glycerol-3-phosphate dehydrogenase [NAD(+)], cytoplasmic (GPD1)
2. Decanoyl-CoA + Glycerol 3-phosphate => Coenzyme A + LysoPA(10:0/0:0); enzyme: Glycerol-3-phosphate acyltransferase (GPAM), glycerol-3-phosphate acyltransferase
3. LysoPA(10:0/0:0) + Isododecanoyl-CoA => Coenzyme A + PA(10:0/i-12:0); enzyme: 1-Acyl-sn-glycerol-3-phosphate acyltransferase epsilon

References
PMID 16678169, PMID 21173190, PMID 22409430, PMID 18238778, PMID 16460752, PMID 24549054, PMID 7772607, PMID 14702039, PMID 17974005